# Selenocompound metabolism - Calothrix sp. 336/3
KEGG pathway calh00450
Organism: Calothrix sp. 336/3 (Prokaryotes > Bacteria > Cyanobacteriota > Calothrix)
Genes are placed on KEGG's reference pathway by orthology. The organism may not use every step.
Class: Metabolism > Metabolism of other amino acids

[Reactions]
- L-Selenocysteine => L-Alanine + Hydrogen selenide. L-Selenocysteine + Reduced acceptor <=> Hydrogen selenide + L-Alanine + Acceptor (R03599, EC 4.4.1.16). Catalysed by cysteine desulfurase / selenocysteine lyase: IJ00_16720.
- Selenate => Adenylyl selenate. ATP + Selenate <=> Diphosphate + Adenylyl selenate (R04929, EC 2.7.7.4). Catalysed by sulfate adenylyltransferase: sat (IJ00_17400).
- Selenohomocysteine => L-Selenomethionine. Selenohomocysteine + 5-Methyltetrahydropteroyltri-L-glutamate <=> L-Selenomethionine + Tetrahydropteroyltri-L-glutamate (R09365, EC 2.1.1.13). Catalysed by 5-methyltetrahydrofolate--homocysteine methyltransferase: IJ00_21675.
- L-Selenomethionine => Selenomethionyl-tRNA(Met). ATP + L-Selenomethionine + tRNA(Met) <=> AMP + Diphosphate + Selenomethionyl-tRNA(Met) (R04773, EC 6.1.1.10). Catalysed by methionyl-tRNA synthetase: IJ00_11990.
- Selenite => Hydrogen selenide. Hydrogen selenide + 3 NADP+ + 3 H2O <=> Selenite + 3 NADPH + 5 H+ (R03596, EC 1.8.1.9). Catalysed by thioredoxin reductase (NADPH): IJ00_02335.
- Methylselenic acid => Methaneselenol. 2 NADPH + 2 H+ + Methylselenic acid <=> 2 NADP+ + 2 H2O + Methaneselenol (R09372, EC 1.8.1.9). Catalysed by thioredoxin reductase (NADPH): IJ00_02335.
